# Cardiolipin Biosynthesis CL(12:0/i-15:0/23:0/24:0) (SMP0620925)

Organism: Rattus norvegicus
Category: Metabolite Pathway / Metabolic
Propagated by homology from SMP0193998

## Summary
Cardiolipin (CL) is an important component of the inner mitochondrial membrane where it constitutes about 20% of the total lipid composition. It is essential for the optimal function of numerous enzymes that are involved in mitochondrial energy metabolism (Wikipedia). Cardiolipin biosynthesis occurs mainly in the mitochondria, but there also exists an alternative synthesis route for CDP-diacylglycerol that takes place in the endoplasmic reticulum. This second route may supplement this pathway. All membrane-localized enzymes are coloured dark green in the image. First, dihydroxyacetone phosphate (or glycerone phosphate) from glycolysis is used by the cytosolic enzyme glycerol-3-phosphate dehydrogenase [NAD(+)] to synthesize sn-glycerol 3-phosphate. Second, the mitochondrial outer membrane enzyme glycerol-3-phosphate acyltransferase esterifies an acyl-group to the sn-1 position of sn-glycerol 3-phosphate to form 1-acyl-sn-glycerol 3-phosphate (lysophosphatidic acid or LPA). Third, the enzyme 1-acyl-sn-glycerol-3-phosphate acyltransferase converts LPA into phosphatidic acid (PA or 1,2-diacyl-sn-glycerol 3-phosphate) by esterifying an acyl-group to the sn-2 position of the glycerol backbone. PA is then transferred to the inner mitochondrial membrane to continue cardiolipin synthesis. Fourth, magnesium-dependent phosphatidate cytidylyltransferase catalyzes the conversion of PA into CDP-diacylglycerol. Fifth, CDP-diacylglycerol--glycerol-3-phosphate 3-phosphatidyltransferase synthesizes phosphatidylglycerophosphate (PGP). Sixth, phosphatidylglycerophosphatase and protein-tyrosine phosphatase dephosphorylates PGP to form phosphatidylglycerol (PG). Last, cardiolipin synthase catalyzes the synthesis of cardiolipin by transferring a phosphatidyl group from a second CDP-diacylglycerol to PG. It requires a divalent metal cation cofactor.

## References
PMID 15057822, PMID 22673903, PMID 15489334, PMID 15632090